One subsystem of Gut microbiome atlas model msp_0200, a genome-scale metabolic model of Anaerostipes caccae (metagenomic species pangenome msp_0200): 41 reactions.
The model file names no subsystems; reactions are grouped by the subsystem or pathway that their identifiers have in BiGG, VMH, KEGG or MetaCyc, so a group may be only a fragment of its pathway.

reaction | equation | compartment | EC | gene rule | PMID
5-Aminolevulinate hydro-lyase(adding 5-aminolevulinate and | 2 5-Aminolevulinate -> 2 H2O + H+ + Porphobilinogen | cytosol | 4.2.1.24 | - | -
Porphobilinogen ammonia-lyase (polymerizing) | H2O + 4 Porphobilinogen -> 4 NH3 + Hydroxymethylbilane | cytosol | 2.5.1.61, 4.3.1.8 | - | -
Hydroxymethylbilane hydro-lyase(cyclizing) | Hydroxymethylbilane <-> H2O + UroporphyrinogenIII | cytosol | 4.2.1.75 | - | -
S-Adenosyl-L-methionine:uroporphyrin-III C-methyltransferase | 2 S-Adenosyl-L-methionine + UroporphyrinogenIII <-> 2 S-Adenosyl-homocysteine + 2 H+ + Precorrin 2 | cytosol | 2.1.1.107 | - | -
S-Adenosyl-L-methionine:precorrin-4 C20-methyltransferase | S-Adenosyl-L-methionine + H+ + Precorrin 2 <-> S-Adenosyl-homocysteine + Precorrin 3A | cytosol | 2.1.1.130 | - | -
S-Adenosyl-L-methionine:1-precorrin-6Y C5,15-methyltransferase | 2 S-Adenosyl-L-methionine + Precorrin 6B <-> CO2 + 2 S-Adenosyl-homocysteine + 2 H+ + Precorrin 8 | cytosol | 2.1.1.132 | - | -
S-Adenosyl-L-methionine:precorrin-3B C17-methyltransferase | S-Adenosyl-L-methionine + Precorrin 3B <-> S-Adenosyl-homocysteine + 2 H+ + Precorrin 4 | cytosol | 2.1.1.131 | - | -
S-adenosyl-L-methionine:precorrin-4 C11 methyltransferase | S-Adenosyl-L-methionine + Precorrin 4 <-> S-Adenosyl-homocysteine + H+ + Precorrin 5 | cytosol | 2.1.1.133 | - | -
precorrin-3B C17-methyltransferase | S-Adenosyl-L-methionine + Cobalt-precorrin 3 <-> S-Adenosyl-homocysteine + H+ + Cobalt-precorrin 4 | cytosol | 2.1.1.131 | - | -
cobalt-precorrin-4 methyltransferase | S-Adenosyl-L-methionine + Cobalt-precorrin 4 <-> S-Adenosyl-homocysteine + Cobalt-precorrin 5 | cytosol | 2.1.1.133 | - | -
rxn07587 | S-Adenosyl-homocysteine + H+ + Cobalt-precorrin 6 -> S-Adenosyl-L-methionine + Cobalt-precorrin 5B | cytosol | 2.1.1.195 | - | -
coproporphyrinogen-III:S-adenosyl-L-methionine | 2 S-Adenosyl-L-methionine + CoproporphyrinogenIII <-> 2 CO2 + 2 L-Methionine + ProtoporphyrinogenIX + 2 5'-Deoxyadenosine | cytosol | 1.3.99.22 | - | -
S-adenosyl-L-methionine:cobalt-factor-II C20-methyltransferase | S-Adenosyl-L-methionine + Cobalt-precorrin 2 <-> S-Adenosyl-homocysteine + Cobalt-factor III | cytosol | 2.1.1.151 | - | -
rxn07586 | H+ + Acetaldehyde + Cobalt-precorrin 5B -> H2O + Cobalt-precorrin 5 | cytosol | 3.7.1.12 | - | -
Precorrin 8X 11,12-methylmutase | H+ + Precorrin 8 <-> Hydrogenobyrinate | cytosol | 5.4.1.2 | - | -
rxn06887 | 2 H2O + 2 ATP + 2 L-Glutamine + Hydrogenobyrinate <-> 2 ADP + 2 Phosphate + 2 L-Glutamate + 2 H+ + Hydrogenobyrinate diamide | cytosol | 6.3.5.9 | - | -
adenosylcobyric acid synthase (glutamine-hydrolysing) | 4 H2O + 4 ATP + 4 L-Glutamine + Adenosyl cobyrinate diamide <-> 4 ADP + 4 Phosphate + 4 L-Glutamate + 4 H+ + Adenosylcobyric acid | cytosol | 6.3.5.10 | - | -
L-Glutamate:tRNA(Glu) ligase (AMP-forming) | ATP + L-Glutamate + H+ + tRNA-Glu -> PPi + AMP + L-Glutamyl-tRNA-Glu | cytosol | 6.1.1.17, 6.1.1.24 | - | -
L-glutamate-semialdehyde: NADP+ | NADPH + H+ + L-Glutamyl-tRNA-Glu <-> NADP + L-Glutamate1-semialdehyde + tRNA-Glu | cytosol | 1.2.1.70 | - | -
(S)-4-Amino-5-oxopentanoate 4,5-aminomutase | 5-Aminolevulinate <-> L-Glutamate1-semialdehyde | cytosol | 5.4.3.8 | - | -
rxn06979 | 2 H2O + 2 ATP + 2 L-Glutamine + Cobyrinate <-> 2 ADP + 2 Phosphate + 2 L-Glutamate + 2 H+ + Cob(II)yrinate diamide | cytosol | 6.3.1.- | - | -
cobaltochelatase | H2O + ATP + Co2+ + Hydrogenobyrinate diamide <-> ADP + Phosphate + 2 H+ + Cob(II)yrinate diamide | cytosol | 6.6.1.2 | - | -
adenosylcobyric acid:(R)-1-aminopropan-2-yl phosphate ligase | ATP + (R)-1-Aminopropan-2-yl phosphate + Adenosylcobyric acid <-> ADP + Phosphate + 2 H+ + Adenosyl cobinamide phosphate | cytosol | 6.3.1.10 | - | -
Adenosyl cobinamide kinase | ADP + H+ + Adenosyl cobinamide phosphate -> ATP + Adenosyl cobinamide | cytosol | 2.7.1.156 | - | -
ATP:cobinamide Cobeta-adenosyltransferase | Triphosphate + Adenosyl cobinamide -> ATP + Cobinamide | cytosol | 2.5.1.17 | - | -
adenosylcobyric acid:(R)-1-aminopropan-2-ol ligase (ADP-forming) | ADP + Phosphate + H+ + Adenosyl cobinamide -> ATP + 1-Aminopropan-2-ol + Adenosylcobyric acid | cytosol | 6.3.1.10 | - | -
Adenosyl cobinamide phosphate guanyltransferase | GTP + H+ + Adenosyl cobinamide phosphate <-> PPi + Adenosylcobinamide-GDP | cytosol | 2.7.7.62 | - | -
Adenosylcobalamin 5'-phosphate synthase | alpha-Ribazole + Adenosylcobinamide-GDP <-> GMP + Calomide | cytosol | 2.7.8.26 | - | -
cob(I)alamin adenosyltransferase | ATP + Cbl <-> Calomide + Triphosphate | cytosol | 2.5.1.17 | - | -
ATP:cob(I)yrinic acid-a,c-diamide Cobeta-adenosyltransferase | Triphosphate + Adenosyl cobyrinate diamide -> ATP + Cob(I)yrinate diamide | cytosol | 2.5.1.17 | - | -
rxn04413 | GDP + H+ + Adenosyl cobinamide phosphate -> GTP + Adenosyl cobinamide | cytosol | 2.7.1.156 | - | -
S-Adenosyl-L-methionine:uroporphyrin-III C-methyltransferase | 2 H+ + Siroheme -> Sirohydrochlorin + Fe2+ | cytosol | 4.99.1.4 | - | -
S-Adenosyl-L-methionine:uroporphyrin-III C-methyltransferase | NADH + H+ + Sirohydrochlorin -> NAD + Precorrin 2 | cytosol | 1.3.1.76, 2.1.1.107 | - | -
Fe(II):oxygen oxidoreductase | O2 + 4 H+ + 4 Fe2+ -> 2 H2O + 4 fe3 | cytosol | 1.16.3.1 | - | -
Nicotinate-nucleotide:dimethylbenzimidazole | Nicotinate ribonucleotide + Dimethylbenzimidazole <-> H+ + Niacin + alpha-Ribazole 5'-phosphate | cytosol | 2.4.2.21 | - | -
alpha-ribazole 5-phosphate phosphatase | H2O + alpha-Ribazole 5'-phosphate -> Phosphate + H+ + alpha-Ribazole | cytosol | 3.1.3.73 | - | -
precorrin-6Y:NADP+ oxidoreductase | NADP + Precorrin 6B <-> NADPH + H+ + Precorrin 6A | cytosol | 1.3.1.54 | - | -
sirohydrochlorin cobalt-lyase | Cobalt-precorrin 2 -> 2 H+ + Co2+ + Sirohydrochlorin | cytosol | 4.99.1.3 | - | -
precorrin-6A reductase | NADPH + H+ + Cobalt-precorrin 6 <-> NADP + Cobalt-precorrin 6B | cytosol | 1.3.1.54 | - | -
precorrin-8X methylmutase | Cobalt-precorrin 8 <-> Cobyrinate | cytosol | 5.4.1.2 | - | -
L-threonine-O-3-phosphate carboxy-lyase | H+ + L-Threonine phosphate -> CO2 + (R)-1-Aminopropan-2-yl phosphate | cytosol | 4.1.1.81 | - | -

Subsystem: Porphyrin and chlorophyll metabolism